One subsystem of AGORA2 Carnobacterium maltaromaticum DSM 20342, a genome-scale metabolic model of Carnobacterium maltaromaticum DSM 20342, version 2.01: 7 reactions and 6 genes.

- D-Erythrose 4-phosphate + H2O + NAD+ <=> 4-Phospho-D-erythronate + 2 H+ + NADH in the cytosol. Erythrose 4-phosphate dehydrogenase (EC 1.2.1.72), encoded by BR77_RS15285. MetaNetX MNXR1822.
- Glyceraldehyde 3-phosphate + L-glutamine + D-ribulose 5-phosphate(2-) => L-glutamate + 3 H2O + H+ + phosphate + Pyridoxal 5-phosphate in the cytosol. Pyridoxine biosynthesis glutamine amidotransferase (EC 2.4.2.-), encoded by BR77_RS00630 or BR77_RS00625. MetaNetX MNXR79873.
- L-glutamate + 2-Oxo-3-hydroxy-4-phosphobutanoate <=> 2-Oxoglutarate + O-Phospho-4-hydroxy-L-threonine in the cytosol. O-Phospho-4-hydroxy-L-threonine:2-oxoglutarate aminotransferase (EC 2.6.1.52), encoded by BR77_RS06980. MetaNetX MNXR32039.
- H2O + O-Phospho-4-hydroxy-L-threonine => 4-Hydroxy-L-threonine + phosphate in the cytosol. 4-Hydroxy-L-threonine synthase (EC 4.2.3.1), encoded by BR77_RS09660. MetaNetX MNXR239.
- ATP + Pyridoxamine => ADP + H+ + Pyridoxamine 5-phosphate in the cytosol. Pyridoxamine Kinase (EC 2.7.1.35), encoded by BR77_RS07570. Rhea 25107; KEGG R02493; MetaNetX MNXR103357.
- ATP + Pyridoxal => ADP + H+ + Pyridoxal 5-phosphate in the cytosol. Pyridoxal Kinase (EC 2.7.1.35), encoded by BR77_RS07570. Rhea 10227; KEGG R00174; MetaNetX MNXR103361.
- ATP + Pyridoxine => ADP + H+ + Pyridoxine 5-phosphate in the cytosol. Pyridoxine Kinase (EC 2.7.1.35), encoded by BR77_RS07570. Rhea 25111; KEGG R01909; MetaNetX MNXR103362.

Genes: BR77_RS09660, BR77_RS15285, BR77_RS06980, BR77_RS00630, BR77_RS00625, BR77_RS07570

Subsystem: Vitamin B6 metabolism